One subsystem of matlab_r5 (LabFisUFV/lista-GEM), a genome-scale metabolic model of an organism or community that the file does not name: 43 reactions and 25 genes.
The model file names no subsystems; reactions are grouped by the subsystem or pathway that their identifiers have in BiGG, VMH, KEGG or MetaCyc, so a group may be only a fragment of its pathway.

1. 2-oxo-4-methyl-3-carboxypentanoate decarboxylation, EC 2.6.1.42
   (2S)-2-isopropyl-3-oxosuccinate + H+ => 4-methyl-2-oxopentanoate + CO2  (cytoplasm)
   Genes: ODQ72828.1 or ODQ75243.1
   Note: Included by getModelFromHomology

2. leucine transaminase, EC 2.6.1.42
   2-oxoglutarate + L-leucine <=> 4-methyl-2-oxopentanoate + L-glutamate  (cytoplasm)
   Genes: ODQ72828.1 or ODQ75243.1
   Note: Included by getModelFromHomology

3. isoleucine transaminase, EC 2.6.1.42
   2-oxoglutarate + L-isoleucine <=> (S)-3-methyl-2-oxopentanoate + L-glutamate  (cytoplasm)
   Genes: ODQ72828.1 or ODQ75243.1
   Note: Included by getModelFromHomology

4. valine transaminase, EC 2.6.1.42
   2-oxoglutarate + L-valine <=> 3-methyl-2-oxobutanoate + L-glutamate  (cytoplasm)
   Genes: ODQ72828.1 or ODQ75243.1
   Note: Included by getModelFromHomology

5. 2-oxo-4-methyl-3-carboxypentanoate decarboxylation, EC 2.6.1.42
   (2S)-2-isopropyl-3-oxosuccinate + H+ => 4-methyl-2-oxopentanoate + CO2  (mitochondrion)
   Genes: ODQ72828.1 or ODQ75243.1
   Note: Included by getModelFromHomology

6. leucine transaminase, EC 2.6.1.42
   2-oxoglutarate + L-leucine <=> 4-methyl-2-oxopentanoate + L-glutamate  (mitochondrion)
   Genes: ODQ72828.1 or ODQ75243.1
   Note: Included by getModelFromHomology

7. isoleucine transaminase, EC 2.6.1.42
   2-oxoglutarate + L-isoleucine <=> (S)-3-methyl-2-oxopentanoate + L-glutamate  (mitochondrion)
   Genes: ODQ72828.1 or ODQ75243.1
   Note: Included by getModelFromHomology

8. valine transaminase, mitochondiral, EC 2.6.1.42
   2-oxoglutarate + L-valine <=> 3-methyl-2-oxobutanoate + L-glutamate  (mitochondrion)
   Genes: ODQ72828.1 or ODQ75243.1
   Note: Included by getModelFromHomology

9. 4-aminobutyrate transaminase, EC 2.6.1.19
   2-oxoglutarate + gamma-aminobutyrate => L-glutamate + succinic semialdehyde  (cytoplasm)
   Genes: ODQ74274.1
   Note: Included by getModelFromHomology

10. acetyl-CoA C-acyltransferase (palmitoyl-CoA), EC 2.3.1.16
   3-oxooctadecanoyl-CoA + CoA => acetyl-CoA + palmitoyl-CoA  (peroxisome)
   Genes: ODQ76795.1 or ODQ70042.1 or ODQ74452.1 or ODQ76795.1 or ODQ70042.1 or ODQ73140.1 or ODQ74452.1 or ODQ76795.1
   Note: Included by getModelFromHomology

11. acetyl-CoA C-acyltransferase (tetracosanoyl-CoA), EC 2.3.1.16
   3-oxohexacosanoyl-CoA + CoA => acetyl-CoA + tetracosanoyl-CoA  (peroxisome)
   Genes: ODQ76795.1 or ODQ70042.1 or ODQ74452.1 or ODQ76795.1 or ODQ70042.1 or ODQ73140.1 or ODQ74452.1 or ODQ76795.1
   Note: Included by getModelFromHomology

12. acetyl-CoA C-acyltransferase (myristoyl-CoA), EC 2.3.1.16
   3-oxopalmitoyl-CoA + CoA => acetyl-CoA + myristoyl-CoA  (peroxisome)
   Genes: ODQ76795.1 or ODQ70042.1 or ODQ74452.1 or ODQ76795.1 or ODQ70042.1 or ODQ73140.1 or ODQ74452.1 or ODQ76795.1
   Note: Included by getModelFromHomology

13. acetyl-CoA C-acetyltransferase, EC 2.3.1.9
   2 acetyl-CoA => acetoacetyl-CoA + CoA  (cytoplasm)
   Genes: ODQ70042.1 or ODQ73140.1 or ODQ74452.1 or ODQ76795.1
   Note: Included by getModelFromHomology

14. hydroxymethylglutaryl CoA synthase, EC 2.3.3.10
   acetoacetyl-CoA + acetyl-CoA + H2O => 3-hydroxy-3-methylglutaryl-CoA + CoA + H+  (cytoplasm)
   Genes: ODQ73086.1
   Note: Included by getModelFromHomology

15. acetyl-CoA C-acyltransferase (lauroyl-CoA), EC 2.3.1.16
   3-oxotetradecanoyl-CoA + CoA => acetyl-CoA + lauroyl-CoA  (peroxisome)
   Genes: ODQ76795.1 or ODQ70042.1 or ODQ74452.1 or ODQ76795.1 or ODQ70042.1 or ODQ73140.1 or ODQ74452.1 or ODQ76795.1
   Note: Included by getModelFromHomology

16. acetyl-CoA C-acyltransferase (octanoyl-CoA), EC 2.3.1.16
   3-oxodecanoyl-CoA + CoA => acetyl-CoA + octanoyl-CoA  (peroxisome)
   Genes: ODQ76795.1 or ODQ70042.1 or ODQ74452.1 or ODQ76795.1 or ODQ70042.1 or ODQ73140.1 or ODQ74452.1 or ODQ76795.1
   Note: Included by getModelFromHomology

17. acetyl-CoA C-acyltransferase (decanoyl-CoA), EC 2.3.1.16
   3-oxolauroyl-CoA + CoA => acetyl-CoA + decanoyl-CoA  (peroxisome)
   Genes: ODQ76795.1 or ODQ70042.1 or ODQ74452.1 or ODQ76795.1 or ODQ70042.1 or ODQ73140.1 or ODQ74452.1 or ODQ76795.1
   Note: Included by getModelFromHomology

18. aldehyde dehydrogenase (acetaldehyde, NADP), EC 1.2.1.4
   acetaldehyde + H2O + NADP(+) => acetate + 2 H+ + NADPH  (cytoplasm)
   Genes: ODQ69510.1 or ODQ70419.1 or ODQ72007.1 or ODQ73381.1 or ODQ75322.1 or ODQ69191.1 or ODQ69510.1 or ODQ70419.1 or ODQ72007.1 or ODQ73381.1 or ODQ75322.1 or ODQ69191.1 or ODQ69510.1 or ODQ70419.1 or ODQ72007.1 or ODQ73381.1 or ODQ75322.1
   Note: Included by getModelFromHomology

19. aldehyde dehydrogenase (acetylaldehyde, NAD), EC 1.2.1.5
   acetaldehyde + H2O + NAD => acetate + 2 H+ + NADH  (mitochondrion)
   Genes: ODQ69191.1 or ODQ69510.1 or ODQ70419.1 or ODQ71777.1 or ODQ72007.1 or ODQ73381.1 or ODQ75322.1 or ODQ69510.1 or ODQ70419.1 or ODQ72007.1 or ODQ73381.1 or ODQ75322.1 or ODQ69191.1 or ODQ69510.1 or ODQ70419.1 or ODQ72007.1 or ODQ73381.1 or ODQ75322.1 or ODQ69191.1 or ODQ69510.1 or ODQ70419.1 or ODQ72007.1 or ODQ73381.1 or ODQ75322.1
   Note: Included by getModelFromHomology

20. aldehyde dehydrogenase (acetylaldehyde, NADP), EC 1.2.1.5
   acetaldehyde + H2O + NADP(+) => acetate + 2 H+ + NADPH  (mitochondrion)
   Genes: ODQ69191.1 or ODQ69510.1 or ODQ70419.1 or ODQ71777.1 or ODQ72007.1 or ODQ73381.1 or ODQ75322.1 or ODQ69510.1 or ODQ70419.1 or ODQ72007.1 or ODQ73381.1 or ODQ75322.1 or ODQ69191.1 or ODQ69510.1 or ODQ70419.1 or ODQ72007.1 or ODQ73381.1 or ODQ75322.1 or ODQ69191.1 or ODQ69510.1 or ODQ70419.1 or ODQ72007.1 or ODQ73381.1 or ODQ75322.1
   Note: Included by getModelFromHomology

21. aldehyde dehydrogenase (indole-3-acetaldehyde, NAD), EC 1.2.1.5
   H2O + indol-3-ylacetaldehyde + NAD => 2 H+ + indole-3-acetate + NADH  (mitochondrion)
   Genes: ODQ69191.1 or ODQ69510.1 or ODQ70419.1 or ODQ71777.1 or ODQ72007.1 or ODQ73381.1 or ODQ75322.1 or ODQ69510.1 or ODQ70419.1 or ODQ72007.1 or ODQ73381.1 or ODQ75322.1 or ODQ69191.1 or ODQ69510.1 or ODQ70419.1 or ODQ72007.1 or ODQ73381.1 or ODQ75322.1 or ODQ69191.1 or ODQ69510.1 or ODQ70419.1 or ODQ72007.1 or ODQ73381.1 or ODQ75322.1
   Note: Included by getModelFromHomology

22. aldehyde dehydrogenase (indole-3-acetaldehyde, NADP), EC 1.2.1.4
   H2O + indol-3-ylacetaldehyde + NADP(+) => 2 H+ + indole-3-acetate + NADPH  (cytoplasm)
   Genes: ODQ69510.1 or ODQ70419.1 or ODQ72007.1 or ODQ73381.1 or ODQ75322.1 or ODQ69191.1 or ODQ69510.1 or ODQ70419.1 or ODQ72007.1 or ODQ73381.1 or ODQ75322.1 or ODQ69191.1 or ODQ69510.1 or ODQ70419.1 or ODQ72007.1 or ODQ73381.1 or ODQ75322.1
   Note: Included by getModelFromHomology

23. aldehyde dehydrogenase (indole-3-acetaldehyde, NADP), EC 1.2.1.5
   H2O + indol-3-ylacetaldehyde + NADP(+) => 2 H+ + indole-3-acetate + NADPH  (mitochondrion)
   Genes: ODQ69191.1 or ODQ69510.1 or ODQ70419.1 or ODQ71777.1 or ODQ72007.1 or ODQ73381.1 or ODQ75322.1 or ODQ69510.1 or ODQ70419.1 or ODQ72007.1 or ODQ73381.1 or ODQ75322.1 or ODQ69191.1 or ODQ69510.1 or ODQ70419.1 or ODQ72007.1 or ODQ73381.1 or ODQ75322.1 or ODQ69191.1 or ODQ69510.1 or ODQ70419.1 or ODQ72007.1 or ODQ73381.1 or ODQ75322.1
   Note: Included by getModelFromHomology

24. Aminobutyraldehyde dehydrogenase, EC 1.2.1.5
   4-aminobutanal + H2O + NAD => gamma-aminobutyrate + 2 H+ + NADH  (mitochondrion)
   Genes: ODQ69191.1 or ODQ69510.1 or ODQ70419.1 or ODQ71777.1 or ODQ72007.1 or ODQ73381.1 or ODQ75322.1 or ODQ69510.1 or ODQ70419.1 or ODQ72007.1 or ODQ73381.1 or ODQ75322.1 or ODQ69191.1 or ODQ69510.1 or ODQ70419.1 or ODQ72007.1 or ODQ73381.1 or ODQ75322.1 or ODQ69191.1 or ODQ69510.1 or ODQ70419.1 or ODQ72007.1 or ODQ73381.1 or ODQ75322.1
   Note: Included by getModelFromHomology

25. pyruvate dehydrogenase, EC 1.2.4.1, 1.8.1.4, 2.3.1.12
   CoA + NAD + pyruvate => acetyl-CoA + CO2 + NADH  (mitochondrion)
   Genes: ODQ70549.1 and ODQ74985.1 and ODQ76554.1 and ODQ71639.1 and ODQ75009.1
   Note: Included by getModelFromHomology

26. acetyl-CoA C-acetyltransferase, EC 2.3.1.9
   2 acetyl-CoA => acetoacetyl-CoA + CoA  (mitochondrion)
   Genes: ODQ70042.1 or ODQ73140.1 or ODQ74452.1 or ODQ76795.1
   Note: Included by getModelFromHomology

27. hydroxymethylglutaryl CoA synthase, EC 2.3.3.10
   acetoacetyl-CoA + acetyl-CoA + H2O => 3-hydroxy-3-methylglutaryl-CoA + CoA + H+  (mitochondrion)
   Genes: ODQ73086.1
   Note: Included by getModelFromHomology

28. acetyl-CoA C-acyltransferase (acetyl-CoA), EC 2.3.1.16
   CoA + acetoacetyl-CoA => 2 acetyl-CoA  (peroxisome)
   Genes: ODQ76795.1 or ODQ70042.1 or ODQ74452.1 or ODQ76795.1 or ODQ70042.1 or ODQ73140.1 or ODQ74452.1 or ODQ76795.1
   Note: Included by getModelFromHomology

29. acetyl-CoA C-acyltransferase (butanoyl-CoA), EC 2.3.1.16
   CoA + 3-oxohexanoyl-CoA => acetyl-CoA + butanoyl-CoA  (peroxisome)
   Genes: ODQ76795.1 or ODQ70042.1 or ODQ74452.1 or ODQ76795.1 or ODQ70042.1 or ODQ73140.1 or ODQ74452.1 or ODQ76795.1
   Note: Included by getModelFromHomology

30. acetyl-CoA C-acyltransferase (hexanoyl-CoA), EC 2.3.1.16
   CoA + 3-oxooctanoyl-CoA => acetyl-CoA + hexanoyl-CoA  (peroxisome)
   Genes: ODQ76795.1 or ODQ70042.1 or ODQ74452.1 or ODQ76795.1 or ODQ70042.1 or ODQ73140.1 or ODQ74452.1 or ODQ76795.1
   Note: Included by getModelFromHomology

31. acetyl-CoA C-acyltransferase (stearoyl-CoA), EC 2.3.1.16
   CoA + 3-oxoicosanoyl-CoA => acetyl-CoA + stearoyl-CoA  (peroxisome)
   Genes: ODQ76795.1 or ODQ70042.1 or ODQ74452.1 or ODQ76795.1 or ODQ70042.1 or ODQ73140.1 or ODQ74452.1 or ODQ76795.1
   Note: Included by getModelFromHomology

32. acetyl-CoA C-acyltransferase (icosanoyl-CoA), EC 2.3.1.16
   CoA + 3-oxodocosanoyl-CoA => acetyl-CoA + icosanoyl-CoA  (peroxisome)
   Genes: ODQ76795.1 or ODQ70042.1 or ODQ74452.1 or ODQ76795.1 or ODQ70042.1 or ODQ73140.1 or ODQ74452.1 or ODQ76795.1
   Note: Included by getModelFromHomology

33. acetyl-CoA C-acyltransferase (docosanoyl-CoA), EC 2.3.1.16
   CoA + 3-oxotetracosanoyl-CoA => acetyl-CoA + docosanoyl-CoA  (peroxisome)
   Genes: ODQ76795.1 or ODQ70042.1 or ODQ74452.1 or ODQ76795.1 or ODQ70042.1 or ODQ73140.1 or ODQ74452.1 or ODQ76795.1
   Note: Included by getModelFromHomology

34. acetyl-CoA C-acyltransferase (cis-tetradec-7-enoyl-CoA), EC 2.3.1.16
   CoA + 3-oxo-cis-hexadec-9-enoyl-CoA => acetyl-CoA + cis-tetradec-7-enoyl-CoA  (peroxisome)
   Genes: ODQ76795.1 or ODQ70042.1 or ODQ74452.1 or ODQ76795.1 or ODQ70042.1 or ODQ73140.1 or ODQ74452.1 or ODQ76795.1
   Note: Included by getModelFromHomology

35. acetyl-CoA C-acyltransferase (cis-dodec-5-enoyl-CoA), EC 2.3.1.16
   CoA + 3-oxo-cis-tetradec-7-enoyl-CoA => acetyl-CoA + cis-dodec-5-enoyl-CoA  (peroxisome)
   Genes: ODQ76795.1 or ODQ70042.1 or ODQ74452.1 or ODQ76795.1 or ODQ70042.1 or ODQ73140.1 or ODQ74452.1 or ODQ76795.1
   Note: Included by getModelFromHomology

36. acetyl-CoA C-acyltransferase (cis-dec-3-enoyl-CoA), EC 2.3.1.16
   CoA + 3-oxo-cis-dodec-5-enoyl-CoA => acetyl-CoA + cis-dec-3-enoyl-CoA  (peroxisome)
   Genes: ODQ76795.1 or ODQ70042.1 or ODQ74452.1 or ODQ76795.1 or ODQ70042.1 or ODQ73140.1 or ODQ74452.1 or ODQ76795.1
   Note: Included by getModelFromHomology

37. acetyl-CoA C-acyltransferase (cis-hexadec-7-enoyl-CoA), EC 2.3.1.16
   CoA + 3-oxo-cis-octadec-9-enoyl-CoA => acetyl-CoA + cis-hexadec-7-enoyl-CoA  (peroxisome)
   Genes: ODQ76795.1 or ODQ70042.1 or ODQ74452.1 or ODQ76795.1 or ODQ70042.1 or ODQ73140.1 or ODQ74452.1 or ODQ76795.1
   Note: Included by getModelFromHomology

38. acetyl-CoA C-acyltransferase (cis-tetradec-5-enoyl-CoA), EC 2.3.1.16
   CoA + 3-oxo-cis-hexadec-7-enoyl-CoA => acetyl-CoA + cis-tetradec-5-enoyl-CoA  (peroxisome)
   Genes: ODQ76795.1 or ODQ70042.1 or ODQ74452.1 or ODQ76795.1 or ODQ70042.1 or ODQ73140.1 or ODQ74452.1 or ODQ76795.1
   Note: Included by getModelFromHomology

39. acetyl-CoA C-acyltransferase (cis-dodec-3-enoyl-CoA), EC 2.3.1.16
   CoA + 3-oxo-cis-tetradec-5-enoyl-CoA => acetyl-CoA + cis-dodec-3-enoyl-CoA  (peroxisome)
   Genes: ODQ76795.1 or ODQ70042.1 or ODQ74452.1 or ODQ76795.1 or ODQ70042.1 or ODQ73140.1 or ODQ74452.1 or ODQ76795.1
   Note: Included by getModelFromHomology

40. 3-methylcrotonyl-CoA carboxylase, EC 6.4.1.4
   3-methylcrotonyl-CoA + ATP + bicarbonate => 3-methylglutaconyl-CoA + ADP + phosphate  (mitochondrion)
   Genes: ODQ71719.1 or ODQ71781.1 or ODQ73523.1
   Note: Included by getModelFromHomology

41. glycine-cleavage complex (lipoamide), EC 1.2.4.2, 1.4.4.2, 1.8.1.4, 2.1.2.10, 2.3.1.61
   dihydrolipoamide + NAD => H+ + lipoamide + NADH  (mitochondrion)
   Genes: (ODQ72966.1 and ODQ76554.1 and ODQ74141.1) or (ODQ72966.1 and ODQ76554.1 and ODQ74141.1) or ODQ74141.1
   Note: Included by getModelFromHomology

42. oxoglutarate dehydrogenase (lipoamide), EC 1.2.4.2, 1.8.1.4, 2.3.1.61
   2-oxoglutarate + H+ + lipoamide => CO2 + S(8)-succinyldihydrolipoamide  (mitochondrion)
   Genes: ODQ72966.1 and ODQ76554.1 and ODQ74141.1
   Note: Included by getModelFromHomology

43. oxoglutarate dehydrogenase (dihydrolipoamide S-succinyltransferase), EC 1.2.4.2, 1.8.1.4, 2.3.1.61
   CoA + S(8)-succinyldihydrolipoamide => dihydrolipoamide + succinyl-CoA  (mitochondrion)
   Genes: ODQ72966.1 and ODQ76554.1 and ODQ74141.1
   Note: Included by getModelFromHomology

Subsystem: Valine, leucine and isoleucine degradation